One subsystem of EMBL GEMs Corynebacterium variabile DSM 44702, a genome-scale metabolic model of Corynebacterium variabile DSM 44702: 8 reactions and 12 genes.
The model file names no subsystems; reactions are grouped by the subsystem or pathway that their identifiers have in BiGG, VMH, KEGG or MetaCyc, so a group may be only a fragment of its pathway.

1. BMNMSHS
   Mycothiol (reduced) + Bimane → 2 H+ + Bimane conjugated mycothiol (mtb)  (cytosol)

2. Cys-1D-myo-inositol 2-deoxy-D-glucopyranoside synthase
   ATP + L-Cysteine + 1D-myo-inositol 2-deoxy-D-glucopyranoside → AMP + 2 H+ + Diphosphate + Cys-1D-myo-inositol 2-deoxy-D-glucopyranoside  (cytosol)
   Genes: mshC

3. CYTBD2
   2 H+ [cytosol] + Menaquinol 8 [cytosol] + 0.5 O2 [cytosol] → H2O [cytosol] + Menaquinone 8 [cytosol] + 2 H+ [extracellular space]
   Genes: WP_014008726.1 and cydB and WP_014008729.1 and WP_041630315.1

4. Formyl coa hydrolase, EC 3.1.2.10
   Formyl-CoA + H2O → CoA + Formate + H+  (cytosol)
   Genes: WP_014010071.1

5. MYCTR
   NADP+ + 2 Mycothiol (reduced) ⇌ H+ + NADPH + Mycothiol (oxidized - dimer)  (cytosol)
   Genes: WP_014010173.1

6. MYCTR2
   Oxidized glutathione + 2 Mycothiol (reduced) ⇌ 2 Reduced glutathione + Mycothiol (oxidized - dimer)  (cytosol)
   Genes: WP_014010173.1

7. Peroxidase (multiple substrates), EC 1.11.1.7
   Hydrogen peroxide + Methanol → Formaldehyde + 2 H2O  (cytosol)
   Genes: WP_014010668.1

8. Aldehyde dehydrogenase  formaldehyde  NAD, EC 1.2.1.46
   Formaldehyde + H2O + NAD+ → Formate + 2 H+ + NADH  (cytosol)
   Genes: WP_014009482.1 or WP_014009659.1 or WP_041629914.1 or WP_081465712.1

Subsystem: Redox Metabolism